A KEGG organism pathway
Organism: Xanthomonas campestris pv. campestris 8004 (Prokaryotes > Bacteria > other Gammaproteobacteria > Xanthomonas)
Projected from a reference pathway through KEGG orthologs, so not all of it need apply to this organism.

Reaction sequence 1 (genes listed for only part of it):
1. 3-Phospho-D-glycerate => 3-Phosphonooxypyruvate. 3-Phospho-D-glycerate + NAD+ <=> 3-Phosphonooxypyruvate + NADH + H+ (R01513, EC 1.1.1.95). Catalysed by D-3-phosphoglycerate dehydrogenase / 2-oxoglutarate reductase: XC_2364, XC_0020.
2. 3-Phosphonooxypyruvate => O-Phospho-L-serine. O-Phospho-L-serine + 2-Oxoglutarate <=> 3-Phosphonooxypyruvate + L-Glutamate (R04173, EC 2.6.1.52). Catalysed by phosphoserine aminotransferase: XC_2645.
3. O-Phospho-L-serine => L-Serine. Reaction R00582. No gene is listed for this step.

Further reactions:
- Glycine => L-Serine. 5,10-Methylenetetrahydrofolate + Glycine + H2O <=> Tetrahydrofolate + L-Serine (R00945, EC 2.1.2.1). Catalysed by glycine hydroxymethyltransferase: XC_3544.
- 2-Phospho-D-glycerate <=> Phosphoenolpyruvate. 2-Phospho-D-glycerate <=> Phosphoenolpyruvate + H2O (R00658, EC 4.2.1.11). Catalysed by enolase 1/2/3: XC_2531.
- Phosphoenolpyruvate => Oxaloacetate. Orthophosphate + Oxaloacetate <=> H2O + Phosphoenolpyruvate + CO2 (R00345, EC 4.1.1.31). Catalysed by phosphoenolpyruvate carboxylase: XC_3479.
- Oxaloacetate => (S)-Malate. (S)-Malate + NAD+ <=> Oxaloacetate + NADH + H+ (R00342, EC 1.1.1.37). Catalysed by malate dehydrogenase: XC_3307.
- Acetate <=> Acetyl-CoA. ATP + Acetate + CoA <=> AMP + Diphosphate + Acetyl-CoA (R00235, EC 6.2.1.1). Catalysed by acetyl-CoA synthetase: XC_4149.
- (2R)-3-Sulfolactate => 3-Sulfopyruvate. (2R)-3-Sulfolactate + NAD+ <=> 3-Sulfopyruvate + NADH + H+ (R07136, EC 1.1.1.37). Catalysed by malate dehydrogenase: XC_3307.
- Glycerone phosphate <=> D-Fructose 1,6-bisphosphate. D-Fructose 1,6-bisphosphate <=> Glycerone phosphate + D-Glyceraldehyde 3-phosphate (R01068, EC 4.1.2.13). Catalysed by fructose-bisphosphate aldolase, class I: XC_0979.
- D-Fructose 1,6-bisphosphate => D-Fructose 6-phosphate. D-Fructose 1,6-bisphosphate + H2O <=> D-Fructose 6-phosphate + Orthophosphate (R00762, EC 3.1.3.11). Catalysed by fructose-1,6-bisphosphatase I: XC_0098.
- D-Fructose 6-phosphate => D-Fructose 1,6-bisphosphate. ATP + D-Fructose 6-phosphate <=> ADP + D-Fructose 1,6-bisphosphate (R00756, EC 2.7.1.11). Catalysed by ATP-dependent phosphofructokinase / diphosphate-dependent phosphofructokinase: XC_0872.
- Methanol => Formaldehyde. Methanol + 2 Ferricytochrome cL <=> Formaldehyde + 2 Ferrocytochrome cL + 2 H+ (R01146, EC 1.1.2.10). Catalysed by lanthanide-dependent methanol dehydrogenase: XC_0679.
- L-Serine => 5,10-Methylenetetrahydromethanopterin. L-Serine + 5,6,7,8-Tetrahydromethanopterin <=> 5,10-Methylenetetrahydromethanopterin + Glycine + H2O (R09099, EC 2.1.2.1). Catalysed by glycine hydroxymethyltransferase: XC_3544.
- 2-Phospho-D-glycerate <=> 3-Phospho-D-glycerate (R01518, EC 5.4.2.11). Catalysed by 2,3-bisphosphoglycerate-dependent phosphoglycerate mutase: XC_1404, XC_3488.
- Formate => CO2. Formate + NAD+ <=> H+ + CO2 + NADH (R00519, EC 1.17.1.9). Catalysed by formate dehydrogenase major subunit: XC_1452.
- Pyruvate => Phosphoenolpyruvate. ATP + Pyruvate + H2O <=> AMP + Phosphoenolpyruvate + Orthophosphate (R00199, EC 2.7.9.2). Catalysed by pyruvate, water dikinase: XC_1952.
- Formaldehyde <=> S-(Hydroxymethyl)glutathione. Glutathione + Formaldehyde <=> S-(Hydroxymethyl)glutathione (R06982, EC 4.4.1.22). Catalysed by S-(hydroxymethyl)glutathione synthase: XC_0776.
- S-(Hydroxymethyl)glutathione => S-Formylglutathione. S-(Hydroxymethyl)glutathione + NAD+ <=> S-Formylglutathione + NADH + H+ (R06983, EC 1.1.1.284). Catalysed by S-(hydroxymethyl)glutathione dehydrogenase / alcohol dehydrogenase: XC_0775, XC_0686.
- S-Formylglutathione => Formate. S-Formylglutathione + H2O <=> Formate + Glutathione (R00527, EC 3.1.2.12). Catalysed by S-formylglutathione hydrolase: XC_0777.

Compounds on the reference map, across all species:
CO2; Pyruvate; Acetyl-CoA; Acetate; Oxaloacetate; Glycine; Glyoxylate; Formate; L-Serine; Formaldehyde; Phosphoenolpyruvate; L-Tyrosine; D-Fructose 6-phosphate; Tetrahydrofolate; Glycerone phosphate; D-Glyceraldehyde 3-phosphate; Methanol; 5,10-Methylenetetrahydrofolate; (S)-Malate; Hydroxypyruvate; Glycerone; 3-Phospho-D-glycerate; D-Ribulose 5-phosphate; Methylamine; Acetyl phosphate; D-Xylulose 5-phosphate; CO; D-Glycerate; 2-Oxoadipate; D-Fructose 1,6-bisphosphate; Tyramine; Dimethylamine; Trimethylamine; Sulfoacetaldehyde; 2-Phospho-D-glycerate; Methanofuran; Coenzyme F420; Formylmethanofuran; O-Phospho-L-serine; S-Formylglutathione; N-Methyl-L-glutamate; Reduced coenzyme F420; Trimethylamine N-oxide; 5,6,7,8-Tetrahydromethanopterin; 5-Formyl-5,6,7,8-tetrahydromethanopterin; Methane; 3-Phosphonooxypyruvate; Coenzyme M; 2-(Methylthio)ethanesulfonate; 5,10-Methenyltetrahydromethanopterin; L-Malyl-CoA; 5,10-Methylenetetrahydromethanopterin; 5-Methyl-5,6,7,8-tetrahydromethanopterin; Coenzyme B; 5-Amino-6-(1-D-ribitylamino)uracil; Coenzyme M 7-mercaptoheptanoylthreonine-phosphate heterodisulfide; 3-Sulfopyruvate; D-arabino-Hex-3-ulose 6-phosphate; (2R)-O-Phospho-3-sulfolactate; (2R)-3-Sulfolactate; S-(Hydroxymethyl)glutathione; (R)-(Homo)2-citrate; 2-Oxopimelate; 2-Oxosuberate; 7-Oxoheptanoic acid; 7-Mercaptoheptanoic acid; 7-Mercaptoheptanoylthreonine; (-)-threo-Iso(homo)2-citrate; (R)-(Homo)3-citrate; (-)-threo-Iso(homo)3-citrate; 5-Methyl-H4SPT; Tetrahydrosarcinapterin; Coenzyme F420-3; Coenzyme F420-1; Coenzyme F420-0; 7,8-Didemethyl-8-hydroxy-5-deazariboflavin; (2S)-Lactyl-2-diphospho-5'-guanosine; (2S)-2-Phospholactate; cis-(Homo)2-aconitate; cis-(Homo)3-aconitate; gamma-Glutamyltyramine; (5-Formylfuran-3-yl)methyl phosphate; [5-(Aminomethyl)furan-3-yl]methyl phosphate; [5-(Aminomethyl)furan-3-yl]methyl diphosphate; (4-{4-[2-(gamma-L-Glutamylamino)ethyl]phenoxymethyl}furan-2-yl)methanamine; 5-Amino-5-(4-hydroxybenzyl)-6-(D-ribitylimino)-5,6-dihydrouracil; Dehydro coenzyme F420-0; Enolpyruvoyl-2-diphospho-5'-guanosine

The pathway described above: Methane metabolism - Xanthomonas campestris pv. campestris 8004
KEGG pathway xcb00680
Class: Metabolism > Energy metabolism

Methane is metabolized principally by methanotrophs and methanogens in the global carbon cycle. Methanotrophs consume methane as the only source of carbon, while methanogens produce methane as a metabolic byproduct. Methylotrophs, which are microorganisms that can obtain energy for growth by oxidizing one-carbon compounds, such as methanol and methane, are situated between methanotrophs and methanogens. Methanogens can obtain energy for growth by converting a limited number of substrates to methane under anaerobic conditions. Three types of methanogenic pathways are known: CO2 to methane, methanol to methane, and acetate to methane. Methanogens use 2-mercaptoethanesulfonate (CoM; coenzyme M) as the terminal methyl carrier in methanogenesis and have four enzymes for CoM biosynthesis. Coenzyme B-Coenzyme M heterodisulfide reductase (Hdr), requiring for the final reaction steps of methanogenic pathway, is divided into two types: cytoplasmic HdrABC in most methanogens and membrane-bound HdrED in Methanosarcina species. In methanotrophs and methyltrophs methane is oxidized to form formaldehyde, which is at the diverging point for further oxidation to CO2 for energy source and assimilation for biosynthesis. There are three pathways that convert formaldehyde to C2 or C3 compounds: serine pathway, ribulose monophosphate pathway, and xylulose monophosphate pathway. The first two pathways are found in prokaryotes and the third is found in yeast. As a special case of methylotrophs, various amines can be used as carbon sources in trimethylamine metabolism.

Related pathways:
- Glycolysis / Gluconeogenesis; Pentose phosphate pathway; Glycine, serine and threonine metabolism; Lysine biosynthesis; Glyoxylate and dicarboxylate metabolism; Other carbon fixation pathways; Riboflavin metabolism; Folate biosynthesis; Nitrogen metabolism; Sulfur metabolism
